One subsystem of Listeria monocytogenes J0161 SEED model (ModelSEED/ProjectNotebooks), a genome-scale metabolic model of Listeria monocytogenes J0161: 19 reactions and 14 genes.

reaction | equation | compartment | EC | gene rule | PMID
5-methyltetrahydrofolate:NAD+ oxidoreductase | NAD + 5-Methyltetrahydrofolate <=> NADH + H+ + 5-10-Methylenetetrahydrofolate | cytosol | 1.5.1.20 | peg.749 | -
5-methyltetrahydrofolate:NADP+ oxidoreductase | NADP + 5-Methyltetrahydrofolate <=> NADPH + H+ + 5-10-Methylenetetrahydrofolate | cytosol | 1.5.1.20 | peg.749 | -
L-Homoserine:NADP+ oxidoreductase | NADP + L-Homoserine <=> NADPH + H+ + L-Aspartate4-semialdehyde | cytosol | 1.1.1.3 | peg.2566 | -
serine O-acetyltransferase | Acetyl-CoA + L-Serine => CoA + O-Acetyl-L-serine | cytosol | 2.3.1.30 | peg.989 | -
O3-Acetyl-L-serine acetate-lyase (adding hydrogen sulfide) | H2S + O-Acetyl-L-serine => Acetate + H+ + L-Cysteine | cytosol | 2.5.1.47 | peg.818 | -
O-Acetyl-L-homoserine acetate-lyase (adding methanethiol) | H2S2O3 + O-Acetyl-L-homoserine + trdrd <=> Acetate + Sulfite + Homocysteine + trdox | cytosol | 2.5.1.49 | peg.1632 | -
O-Acetyl-L-homoserine succinate-lyase (adding cysteine) | L-Cysteine + O-Acetyl-L-homoserine <=> Acetate + H+ + Cystathionine | cytosol | 2.5.1.49 | peg.751 | -
cysteine synthase (Thiosulfate) | H2S2O3 + O-Acetyl-L-serine + trdrd <=> Acetate + Sulfite + L-Cysteine + trdox | cytosol | 4.2.99.8 | peg.818 | -
O-Succinyl-L-homoserine succinate-lyase (adding cysteine) | Succinate + H+ + Cystathionine <=> L-Cysteine + O-Succinyl-L-homoserine | cytosol | 2.5.1.48 | peg.751 | -
O-Succinyl-L-homoserine succinate-lyase (adding cysteine) | H2O + O-Succinyl-L-homoserine => NH3 + Succinate + H+ + 2-Oxobutyrate | cytosol | 2.5.1.48 | peg.751 | -
O-Succinyl-L-homoserine succinate-lyase (adding cysteine) | H2S + O-Succinyl-L-homoserine <=> Succinate + H+ + Homocysteine | cytosol | 2.5.1.48 | peg.1632 | -
5-Methyltetrahydropteroyltri-L-glutamate:L-homocysteine | Homocysteine + 5-Methyltetrahydropteroyltri-L-glutamate <=> L-Methionine + Tetrahydropteroyltri-L-glutamate | cytosol | 2.1.1.14 | peg.752 | -
ATP:L-methione S-adenosyltransferase | H2O + ATP + L-Methionine => Phosphate + PPi + S-Adenosyl-L-methionine | cytosol | 2.5.1.6 | peg.734 | -
S-(5-deoxy-D-ribos-5-yl)-L-homocysteine homocysteine-lyase | S-Ribosylhomocysteine <=> Homocysteine + 4-5-dihydroxy-2-3-pentanedione | cytosol | 4.4.1.21 | peg.2273 | -
Cystathionine L-homocysteine-lyase (deaminating) | H2O + Cystathionine => NH3 + Pyruvate + Homocysteine | cytosol | 4.4.1.8 | peg.750 | -
ATP:L-homoserine O-phosphotransferase | ATP + L-Homoserine <=> ADP + O-Phospho-L-homoserine | cytosol | 2.7.1.39 | peg.2568 | -
S-Adenosyl-L-homocysteine homocysteinylribohydrolase | H2O + S-Adenosyl-homocysteine <=> Adenine + S-Ribosylhomocysteine | cytosol | 3.2.2.9 | peg.1243 or peg.1244 | -
Acetyl-CoA:L-homoserine O-acetyltransferase | Acetyl-CoA + L-Homoserine => CoA + O-Acetyl-L-homoserine | cytosol | 2.3.1.31 | peg.1631 | -
O-Acetyl-L-homoserine acetate-lyase (adding methanethiol) | H2S + O-Acetyl-L-homoserine => Acetate + H+ + Homocysteine | cytosol | 2.5.1.49 | peg.1632 | -

Genes: peg.1632, peg.749, peg.752, peg.2566, peg.751, peg.989, peg.818, peg.2568, peg.750, peg.1243, peg.1244, peg.2273, peg.1631, peg.734

Subsystem: Methionine Biosynthesis